De Novo Triacylglycerol Biosynthesis TG(16:0/18:3(9Z,12Z,15Z)/22:4(7Z,10Z,13Z,16Z)) (SMP0065295, PW066305)

Organism: Mus musculus
Category: Metabolic

Description
A triglyceride (TG, triacylglycerol, TAG, or triacylglyceride) is an ester derived from glycerol and three fatty acids. Triglycerides are the main constituents of body fat in humans and other animals, as well as vegetable fat. They are also present in the blood to enable the bidirectional transference of adipose fat and blood glucose from the liver, and are a major component of human skin oils (Wikipedia). De novo biosynthesis of triglycerides is also known as the phosphatidic acid pathway, and it is mainly associated with the liver and adipose tissue. All membrane-localized enzymes are coloured dark green in the image. First, dihydroxyacetone phosphate (or glycerone phosphate) from glycolysis is used by the cytosolic enzyme glycerol-3-phosphate dehydrogenase [NAD(+)] to synthesize sn-glycerol 3-phosphate. Second, the mitochondrial outer membrane enzyme glycerol-3-phosphate acyltransferase esterifies an acyl-group to the sn-1 position of sn-glycerol 3-phosphate to form 1-acyl-sn-glycerol 3-phosphate (lysophosphatidic acid or LPA). The next three steps are localized to the endoplasmic reticulum membrane. The enzyme 1-acyl-sn-glycerol-3-phosphate acyltransferase converts LPA into phosphatidic acid (1,2-diacyl-sn-glycerol 3-phosphate) by esterifying an acyl-group to the sn-2 position of the glycerol backbone. Next, magnesium-dependent phosphatidate phosphatase catalyzes the conversion of phosphatidic acid into diacylglycerol. Last, the enzyme diacylglycerol O-acyltransferase synthesizes triacylglycerol from diacylglycerol and a fatty acyl-CoA.

Steps
1. NADH + Dihydroxyacetone phosphate + Hydrogen Ion => NAD + Glycerol 3-phosphate; enzyme: Glycerol-3-phosphate dehydrogenase [NAD(+)], cytoplasmic (Gpd1)
2. Palmityl-CoA + Glycerol 3-phosphate => Coenzyme A + LPA(16:0/0:0); enzyme: Glycerol-3-phosphate acyltransferase 1, mitochondrial (Gpam)
3. Transport: LPA(16:0/0:0) [Mitochondrial Outer Membrane] => LPA(16:0/0:0) [Endoplasmic Reticulum Membrane]
4. alpha-Linolenoyl-CoA + LPA(16:0/0:0) => Coenzyme A + PA(16:0/18:3(9Z,12Z,15Z)); enzyme: 1-acyl-sn-glycerol-3-phosphate acyltransferase beta (Agpat2)
5. Water + PA(16:0/18:3(9Z,12Z,15Z)) => DG(16:0/18:3(9Z,12Z,15Z)/0:0) + Phosphate; enzyme: Phosphatidate phosphatase LPIN1 (Lpin1)
6. DG(16:0/18:3(9Z,12Z,15Z)/0:0) + Adrenoyl-CoA => Coenzyme A + TG(16:0/18:3(9Z,12Z,15Z)/22:4(7Z,10Z,13Z,16Z)); enzyme: Diacylglycerol O-acyltransferase 1 (Dgat1)

Linked pathways
Glycolysis via Dihydroxyacetone phosphate

Proteins
Diacylglycerol O-acyltransferase 1 (Dgat1, Q9Z2A7); Glycerol-3-phosphate acyltransferase 1, mitochondrial (Gpam, Q61586); Phosphatidate phosphatase LPIN1 (Lpin1, Q91ZP3); 1-acyl-sn-glycerol-3-phosphate acyltransferase beta (Agpat2, Q8K3K7); Glycerol-3-phosphate dehydrogenase [NAD(+)], cytoplasmic (Gpd1, P13707)

Metabolites
Adrenoyl-CoA; Coenzyme A; DG(16:0/18:3(9Z,12Z,15Z)/0:0); Dihydroxyacetone phosphate; Glycerol 3-phosphate; Hydrogen Ion; LPA(16:0/0:0); NAD; NADH; PA(16:0/18:3(9Z,12Z,15Z)); Palmityl-CoA; Phosphate; TG(16:0/18:3(9Z,12Z,15Z)/22:4(7Z,10Z,13Z,16Z)); Water; alpha-Linolenoyl-CoA